# Sulfur cycle - Larimichthys crocea (large yellow croaker)
KEGG pathway lco01320
Organism: Larimichthys crocea (large yellow croaker) (Eukaryotes > Animals > Fishes > other Teleostei)
The steps and any description are KEGG's general ones. This genome's genes are matched to them by orthology.
Class: Pathway map

[Reactions]
  Sulfate => Adenylyl sulfate. ATP + Sulfate <=> Diphosphate + Adenylyl sulfate (R00529, EC 2.7.7.4). Catalysed by 3'-phosphoadenosine 5'-phosphosulfate synthase: papss1 (104927265), 104929662.
  Adenylyl sulfate => 3'-Phosphoadenylyl sulfate. ATP + Adenylyl sulfate <=> ADP + 3'-Phosphoadenylyl sulfate (R00509, EC 2.7.1.25). Catalysed by 3'-phosphoadenosine 5'-phosphosulfate synthase: papss1, 104929662.
